Microbial metabolism in diverse environments - Sporomusa ovata (part 1 of 2)
KEGG pathway sova01120
Organism: Sporomusa ovata (Prokaryotes > Bacteria > other Bacillota > Sporomusa)
Genes are placed on KEGG's reference pathway by orthology. The organism may not use every step.
Only part of this genome's gene assignments is listed here.
Class: Pathway map

Reductive acetyl-CoA pathway (Wood-Ljungdahl pathway) (module M00377, complete in this genome):
(1) CO2 <=> CO. CO + H2O + 2 Oxidized ferredoxin <=> CO2 + 2 Reduced ferredoxin + 2 H+ (R07157, EC 1.2.7.4). Catalysed by anaerobic carbon-monoxide dehydrogenase catalytic subunit: SOV_14240, cooS2 (SOV_30560).
(2) From the substrate of step 1: CO2 <=> Formate. Formate + NADP+ <=> CO2 + NADPH + H+ (R00134, EC 1.17.1.10). Catalysed by formate dehydrogenase (NADP+) alpha subunit: fdhF_1 (SOV_14460), SOV_46170.
(3) Formate + Tetrahydrofolate <=> 10-Formyltetrahydrofolate. Tetrahydrofolate + Formate + ATP <=> ADP + Orthophosphate + 10-Formyltetrahydrofolate (R00943, EC 6.3.4.3). Catalysed by formate--tetrahydrofolate ligase: fhs_1 (SOV_14230), fhs_2 (SOV_36550).
(4) 10-Formyltetrahydrofolate <=> 5,10-Methenyltetrahydrofolate. 5,10-Methenyltetrahydrofolate + H2O <=> 10-Formyltetrahydrofolate + H+ (R01655, EC 3.5.4.9). Catalysed by methylenetetrahydrofolate dehydrogenase (NADP+) / methenyltetrahydrofolate cyclohydrolase: folD (SOV_14200).
(5) 5,10-Methenyltetrahydrofolate <=> 5,10-Methylenetetrahydrofolate. 5,10-Methylenetetrahydrofolate + NADP+ <=> 5,10-Methenyltetrahydrofolate + NADPH (R01220, EC 1.5.1.5). Catalysed by methylenetetrahydrofolate dehydrogenase (NADP+) / methenyltetrahydrofolate cyclohydrolase: folD.
(6) 5,10-Methylenetetrahydrofolate <=> 5-Methyltetrahydrofolate. 5-Methyltetrahydrofolate + NAD+ <=> 5,10-Methylenetetrahydrofolate + NADH + H+ (R07168, EC 1.5.1.54). Catalysed by methylenetetrahydrofolate reductase (NADH): yitJ_1 (SOV_06700), metF (SOV_13000), yitJ_2 (SOV_14360).
(7) CO + 5-Methyltetrahydrofolate <=> Tetrahydrofolate + Acetyl-CoA. 5-Methyltetrahydrofolate + Co(I) corrinoid protein + H+ <=> Methyl-Co(III) corrinoid protein + Tetrahydrofolate (R02289, EC 2.1.1.258). Catalysed by 5-methyltetrahydrofolate corrinoid/iron sulfur protein methyltransferase: acsE_2 (SOV_14300), acsE_3 (SOV_36520). Then: Acetyl-CoA + Co(I) corrinoid protein + H+ <=> CO + Methyl-Co(III) corrinoid protein + CoA (R08433, EC 2.3.1.169). Catalysed by acetyl-CoA synthase: SOV_05410, SOV_12190, SOV_14250. Alternatively: Tetrahydrofolate + Acetyl-CoA <=> 5-Methyltetrahydrofolate + CoA + CO (R10243, EC 2.1.1.258, 2.3.1.169). Catalysed by acetyl-CoA decarbonylase/synthase, CODH/ACS complex subunit delta: acsD (SOV_14290); acetyl-CoA decarbonylase/synthase, CODH/ACS complex subunit gamma: acsC (SOV_14260); acetyl-CoA synthase: SOV_05410, SOV_12190, SOV_14250; 5-methyltetrahydrofolate corrinoid/iron sulfur protein methyltransferase: acsE_2, acsE_3.

Pentose phosphate pathway, non-oxidative phase, fructose-6P => ribose-5P (module M00007, complete in this genome):
(1) D-Fructose 6-phosphate + D-Glyceraldehyde 3-phosphate <=> D-Erythrose 4-phosphate + D-Xylulose 5-phosphate (R01067, EC 2.2.1.1). Catalysed by transketolase: dxs_2 (SOV_39380), tktA (SOV_39390).
(2) D-Erythrose 4-phosphate + D-Fructose 6-phosphate <=> Sedoheptulose 7-phosphate + D-Glyceraldehyde 3-phosphate. Sedoheptulose 7-phosphate + D-Glyceraldehyde 3-phosphate <=> D-Erythrose 4-phosphate + D-Fructose 6-phosphate (R08575, EC 2.2.1.2). Catalysed by transaldolase: tal (SOV_02900).
(3) Sedoheptulose 7-phosphate + D-Glyceraldehyde 3-phosphate <=> D-Ribose 5-phosphate + D-Xylulose 5-phosphate (R01641, EC 2.2.1.1). Catalysed by transketolase: dxs_2, tktA.
(4) D-Xylulose 5-phosphate <=> D-Ribulose 5-phosphate. D-Ribulose 5-phosphate <=> D-Xylulose 5-phosphate (R01529, EC 5.1.3.1). Catalysed by ribulose-phosphate 3-epimerase: rpe (SOV_26770).
(5) D-Ribulose 5-phosphate <=> D-Ribose 5-phosphate. D-Ribose 5-phosphate <=> D-Ribulose 5-phosphate (R01056, EC 5.3.1.6). Catalysed by ribose 5-phosphate isomerase B: ywlF (SOV_41620).

Phosphate acetyltransferase-acetate kinase pathway, acetyl-CoA => acetate (module M00579, complete in this genome):
(1) Acetyl-CoA <=> Acetyl phosphate. Acetyl-CoA + Orthophosphate <=> CoA + Acetyl phosphate (R00230, EC 2.3.1.8). Catalysed by putative phosphotransacetylase: pduL (SOV_26260).
(2) Acetyl phosphate <=> Acetate. ATP + Acetate <=> ADP + Acetyl phosphate (R00315, EC 2.7.2.1). Catalysed by acetate kinase: ackA (SOV_17600).

Reductive pentose phosphate cycle (Calvin cycle) (module M00165, partly present):
(1) CO2 + D-Ribulose 1,5-bisphosphate <=> 3-Phospho-D-glycerate. Reaction R00024.
(2) 3-Phospho-D-glycerate <=> 3-Phospho-D-glyceroyl phosphate. ATP + 3-Phospho-D-glycerate <=> ADP + 3-Phospho-D-glyceroyl phosphate (R01512, EC 2.7.2.3). Catalysed by phosphoglycerate kinase: pgk (SOV_39070).
(3) 3-Phospho-D-glyceroyl phosphate <=> D-Glyceraldehyde 3-phosphate. D-Glyceraldehyde 3-phosphate + Orthophosphate + NAD+ <=> 3-Phospho-D-glyceroyl phosphate + NADH + H+ (R01061, EC 1.2.1.12). Catalysed by glyceraldehyde 3-phosphate dehydrogenase (phosphorylating): gap (SOV_39080).
(4) D-Glyceraldehyde 3-phosphate <=> Glycerone phosphate (R01015, EC 5.3.1.1). Catalysed by triosephosphate isomerase (TIM): tpiA (SOV_39060).
(5) D-Glyceraldehyde 3-phosphate + Glycerone phosphate <=> D-Fructose 1,6-bisphosphate. D-Fructose 1,6-bisphosphate <=> Glycerone phosphate + D-Glyceraldehyde 3-phosphate (R01068, EC 4.1.2.13). Catalysed by fructose-bisphosphate aldolase, class II: kbaY (SOV_20910), fba (SOV_22310).
(6) D-Fructose 1,6-bisphosphate <=> D-Fructose 6-phosphate. D-Fructose 1,6-bisphosphate + H2O <=> D-Fructose 6-phosphate + Orthophosphate (R00762, EC 3.1.3.11). Catalysed by fructose-1,6-bisphosphatase II: glpX (SOV_02910).
(7) D-Fructose 6-phosphate + D-Glyceraldehyde 3-phosphate <=> D-Erythrose 4-phosphate + D-Xylulose 5-phosphate. Reaction R01067 (dxs_2, tktA), as in step 1 of module M00007.
(8) D-Erythrose 4-phosphate + Glycerone phosphate <=> Sedoheptulose 1,7-bisphosphate. Sedoheptulose 1,7-bisphosphate <=> Glycerone phosphate + D-Erythrose 4-phosphate (R01829, EC 4.1.2.13). Catalysed by fructose-bisphosphate aldolase, class II: kbaY, fba.
(9) From the product of step 7: D-Erythrose 4-phosphate + D-Fructose 6-phosphate <=> Sedoheptulose 7-phosphate + D-Glyceraldehyde 3-phosphate. Reaction R08575 (tal), as in step 2 of module M00007.
(10) From the product of step 8: Sedoheptulose 1,7-bisphosphate <=> Sedoheptulose 7-phosphate. Reaction R01845.
(11) Sedoheptulose 7-phosphate + D-Glyceraldehyde 3-phosphate <=> D-Ribose 5-phosphate + D-Xylulose 5-phosphate. Reaction R01641 (dxs_2, tktA), as in step 3 of module M00007.
(12) D-Ribose 5-phosphate <=> D-Ribulose 5-phosphate. Reaction R01056 (ywlF), as in step 5 of module M00007.
(13) From the product of step 11: D-Xylulose 5-phosphate <=> D-Ribulose 5-phosphate. Reaction R01529 (rpe), as in step 4 of module M00007.
(14) D-Ribulose 5-phosphate <=> D-Ribulose 1,5-bisphosphate. Reaction R01523.

Reductive citrate cycle (Arnon-Buchanan cycle) (module M00173, partly present):
(1) Acetyl-CoA <=> Pyruvate. 2 Reduced ferredoxin + Acetyl-CoA + CO2 + 2 H+ <=> 2 Oxidized ferredoxin + Pyruvate + CoA (R01196, EC 1.2.7.1, 1.2.7.11). Catalysed by 2-oxoglutarate/2-oxoacid ferredoxin oxidoreductase subunit alpha: korA_1 (SOV_02600), korA_2 (SOV_11000), padG (SOV_14100); 2-oxoglutarate/2-oxoacid ferredoxin oxidoreductase subunit beta: korB_1 (SOV_02610), korB_2 (SOV_11010), korB_3 (SOV_14110); pyruvate-ferredoxin/flavodoxin oxidoreductase: nifJ_1 (SOV_12620), nifJ_2 (SOV_51720). Alternatively: Pyruvate + CoA + Oxidized flavodoxin <=> Acetyl-CoA + CO2 + Reduced flavodoxin (R10866, EC 1.2.8.1). Catalysed by pyruvate-ferredoxin/flavodoxin oxidoreductase: nifJ_1, nifJ_2.
(2) Pyruvate <=> Phosphoenolpyruvate. ATP + Pyruvate + Orthophosphate <=> AMP + Phosphoenolpyruvate + Diphosphate (R00206, EC 2.7.9.1). Catalysed by pyruvate, orthophosphate dikinase: ppdK (SOV_10670).
(3) Phosphoenolpyruvate <=> Oxaloacetate. Reaction R00345.
  Alternative to steps 2-3: Pyruvate <=> Oxaloacetate. ATP + Pyruvate + HCO3- <=> ADP + Orthophosphate + Oxaloacetate (R00344, EC 6.4.1.1). Catalysed by pyruvate carboxylase: cfiA (SOV_10820).
(4) Oxaloacetate <=> (S)-Malate. Reaction R00342.
(5) (S)-Malate <=> Fumarate. (S)-Malate <=> Fumarate + H2O (R01082, EC 4.2.1.2). Catalysed by fumarate hydratase subunit alpha: ttdA (SOV_11960); fumarate hydratase subunit beta: fumA (SOV_11970).
(6) Fumarate <=> Succinate. Reaction R02164 or R00402.
(7) Succinate <=> Succinyl-CoA. Reaction R00405.
(8) Succinyl-CoA <=> 2-Oxoglutarate. 2 Reduced ferredoxin + Succinyl-CoA + CO2 + 2 H+ <=> 2 Oxidized ferredoxin + 2-Oxoglutarate + CoA (R01197, EC 1.2.7.11, 1.2.7.3). Catalysed by 2-oxoglutarate/2-oxoacid ferredoxin oxidoreductase subunit alpha: korA_1, korA_2, padG; 2-oxoglutarate/2-oxoacid ferredoxin oxidoreductase subunit beta: korB_1, korB_2, korB_3; 2-oxoglutarate ferredoxin oxidoreductase subunit delta: SOV_02590, SOV_10990, SOV_14130; 2-oxoglutarate ferredoxin oxidoreductase subunit gamma: porC_1 (SOV_02620), porC_2 (SOV_11020).
(9) 2-Oxoglutarate <=> Isocitrate. Reaction R00267.
(10) Isocitrate <=> cis-Aconitate. Isocitrate <=> cis-Aconitate + H2O (R01900, EC 4.2.1.3). Catalysed by aconitate hydratase A / 2-methylisocitrate dehydratase: hacA (SOV_06030).
(11) cis-Aconitate <=> Citrate. Citrate <=> cis-Aconitate + H2O (R01325, EC 4.2.1.3). Catalysed by aconitate hydratase A / 2-methylisocitrate dehydratase: hacA.
(12) Citrate <=> (3S)-Citryl-CoA. Reaction R01322.
(13) (3S)-Citryl-CoA <=> Oxaloacetate + Acetyl-CoA. Reaction R00354.

Pentose phosphate pathway (Pentose phosphate cycle) (module M00004, partly present):
(1) beta-D-Glucose 6-phosphate <=> D-Glucono-1,5-lactone 6-phosphate. Reaction R02736 or R10907.
(2) D-Glucono-1,5-lactone 6-phosphate <=> 6-Phospho-D-gluconate. Reaction R02035.
(3) 6-Phospho-D-gluconate <=> D-Ribulose 5-phosphate. Reaction R01528 or R10221.
(4) D-Ribulose 5-phosphate <=> D-Xylulose 5-phosphate. Reaction R01529 (rpe), as in step 4 of module M00007.
(5) From the product of step 3: D-Ribulose 5-phosphate <=> D-Ribose 5-phosphate. Reaction R01056 (ywlF), as in step 5 of module M00007.
(6) D-Ribose 5-phosphate + D-Xylulose 5-phosphate <=> Sedoheptulose 7-phosphate + D-Glyceraldehyde 3-phosphate. Reaction R01641 (dxs_2, tktA), as in step 3 of module M00007.
(7) Sedoheptulose 7-phosphate + D-Glyceraldehyde 3-phosphate <=> D-Erythrose 4-phosphate + D-Fructose 6-phosphate. Reaction R08575 (tal), as in step 2 of module M00007.
(8) D-Erythrose 4-phosphate + D-Xylulose 5-phosphate <=> D-Fructose 6-phosphate + D-Glyceraldehyde 3-phosphate. Reaction R01067 (dxs_2, tktA), as in step 1 of module M00007.
(9) D-Fructose 6-phosphate <=> alpha-D-Glucose 6-phosphate. alpha-D-Glucose 6-phosphate <=> D-Fructose 6-phosphate (R13199, EC 5.3.1.9). Catalysed by glucose-6-phosphate isomerase: pgi (SOV_40060).
(10) alpha-D-Glucose 6-phosphate <=> beta-D-Glucose 6-phosphate (R02739, EC 5.3.1.9). Catalysed by glucose-6-phosphate isomerase: pgi.

Dissimilatory nitrate reduction, nitrate => ammonia (module M00530, partly present):
(1) Nitrate => Nitrite. Nitrite + Acceptor + H2O <=> Nitrate + Reduced acceptor (R00798, EC 1.7.99.-). Catalysed by nitrate reductase (cytochrome): napA (SOV_05740). Alternatively: 2 Ferrocytochrome + Nitrate <=> 2 Ferricytochrome + Nitrite + H2O (R03071, EC 1.9.6.1). Catalysed by nitrate reductase (cytochrome): napA.
(2) Nitrite <=> Ammonia. Ammonia + 2 H2O + 6 Ferricytochrome c <=> Nitrite + 6 Ferrocytochrome c + 6 H+ (R05712, EC 1.7.2.2). Catalysed by nitrite reductase (cytochrome c-552): nrfA_1 (SOV_05830), nrfA_2 (SOV_35300), nrfA_3 (SOV_35430); cytochrome c nitrite reductase small subunit: nrfH_1 (SOV_05820), nrfH_2 (SOV_35310), nrfH_3 (SOV_35440).

Further reactions:
  Acetyl-CoA <=> Malonyl-CoA. ATP + Acetyl-CoA + HCO3- <=> ADP + Orthophosphate + Malonyl-CoA (R00742, EC 6.4.1.2). Catalysed by acetyl-CoA carboxylase, biotin carboxylase subunit: accC_1 (SOV_02280), accC_2 (SOV_45070); acetyl-CoA carboxylase biotin carboxyl carrier protein: accB (SOV_45080).
  (S)-Methylmalonyl-CoA <=> (R)-Methylmalonyl-CoA. (R)-Methylmalonyl-CoA <=> (S)-Methylmalonyl-CoA (R02765, EC 5.1.99.1). Catalysed by methylmalonyl-CoA/ethylmalonyl-CoA epimerase: gloA_2 (SOV_14650).
  (R)-Methylmalonyl-CoA <=> Succinyl-CoA (R00833, EC 5.4.99.2). Catalysed by methylmalonyl-CoA mutase, N-terminal domain: mutB (SOV_14620); methylmalonyl-CoA mutase, C-terminal domain: scpA_1 (SOV_14630).
  2-Hydroxymuconate <=> gamma-Oxalocrotonate (R03966, EC 5.3.2.6). Catalysed by 4-oxalocrotonate tautomerase: SOV_26480.
  4-Hydroxy-2-oxopentanoate <=> Pyruvate + Acetaldehyde. Acetaldehyde + Pyruvate <=> 4-Hydroxy-2-oxopentanoate (R00750, EC 4.1.3.39). Catalysed by 4-hydroxy 2-oxovalerate aldolase: SOV_06340.
  Acetaldehyde <=> Acetyl-CoA. Acetaldehyde + CoA + NAD+ <=> Acetyl-CoA + NADH + H+ (R00228, EC 1.2.1.10). Catalysed by acetaldehyde dehydrogenase: bphJ (SOV_06330).
  2-Hydroxy-5-methyl-cis,cis-muconate <=> 2-Oxo-5-methyl-cis-muconate (R05389, EC 5.3.2.6). Catalysed by 4-oxalocrotonate tautomerase: SOV_26480.
  (2S)-Ethylmalonyl-CoA <=> (2R)-Ethylmalonyl-CoA (R09979, EC 5.1.99.1). Catalysed by methylmalonyl-CoA/ethylmalonyl-CoA epimerase: gloA_2.
  Oxaloacetate + Acetyl-CoA <=> Citrate. Citrate + CoA <=> Acetyl-CoA + H2O + Oxaloacetate (R00351, EC 2.3.3.5). Catalysed by 2-methylcitrate synthase: citZ (SOV_06040).
  2-Oxoglutarate <=> L-Glutamate. L-Glutamate + NADP+ + H2O <=> 2-Oxoglutarate + Ammonia + NADPH + H+ (R00248, EC 1.4.1.13, 1.4.1.4). Catalysed by glutamate dehydrogenase (NADP+): gdh (SOV_51970); glutamate synthase (NADPH) large chain: gltA (SOV_52970).
  L-Glutamate <=> L-threo-3-Methylaspartate. L-threo-3-Methylaspartate <=> L-Glutamate (R00262, EC 5.4.99.1). Catalysed by methylaspartate mutase sigma subunit: mamA_1 (SOV_11860); methylaspartate mutase epsilon subunit: mutE (SOV_11880).
  L-threo-3-Methylaspartate <=> Mesaconate. L-threo-3-Methylaspartate <=> Mesaconate + Ammonia (R03696, EC 4.3.1.2). Catalysed by methylaspartate ammonia-lyase: SOV_11890.
  Glycine <=> L-Serine. 5,10-Methylenetetrahydrofolate + Glycine + H2O <=> Tetrahydrofolate + L-Serine (R00945, EC 2.1.2.1). Catalysed by glycine hydroxymethyltransferase: glyA (SOV_41600).
  Hydroxypyruvate <=> D-Glycerate. D-Glycerate + NAD+ <=> Hydroxypyruvate + NADH + H+ (R01388, EC 1.1.1.26). Catalysed by glyoxylate reductase: ghrB (SOV_24170).
  D-Glycerate <=> 2-Phospho-D-glycerate. D-Glycerate + ATP <=> 2-Phospho-D-glycerate + ADP (R08572, EC 2.7.1.165). Catalysed by glycerate 2-kinase: glxK (SOV_32540).
  2-Phospho-D-glycerate <=> Phosphoenolpyruvate. 2-Phospho-D-glycerate <=> Phosphoenolpyruvate + H2O (R00658, EC 4.2.1.11). Catalysed by enolase 1/2/3: eno (SOV_39040).
  Phenylacetic acid <=> Phenylacetyl-CoA. ATP + Phenylacetic acid + CoA <=> AMP + Diphosphate + Phenylacetyl-CoA (R02539, EC 6.2.1.30). Catalysed by phenylacetate-CoA ligase: paaK (SOV_19540), SOV_48690.
  CO2 <=> Formylmethanofuran. Formylmethanofuran + 2 Oxidized ferredoxin + H2O <=> Methanofuran + 2 Reduced ferredoxin + CO2 + 2 H+ (R03015, EC 1.2.7.12). Catalysed by formylmethanofuran dehydrogenase subunit E: SOV_07090, SOV_25890, SOV_50180.
  Coenzyme M 7-mercaptoheptanoylthreonine-phosphate heterodisulfide <=> Coenzyme B + Coenzyme M. Coenzyme B + Coenzyme M + 2 Oxidized ferredoxin <=> Coenzyme M 7-mercaptoheptanoylthreonine-phosphate heterodisulfide + 2 Reduced ferredoxin + 2 H+ (R11931, EC 1.8.7.3). Catalysed by heterodisulfide reductase subunit B2: SOV_14320; heterodisulfide reductase subunit C2: SOV_14310.
  Coenzyme M 7-mercaptoheptanoylthreonine-phosphate heterodisulfide <=> Coenzyme B + Coenzyme M. Coenzyme M 7-mercaptoheptanoylthreonine-phosphate heterodisulfide + Dihydromethanophenazine <=> Coenzyme B + Coenzyme M + Methanophenazine (R04540, EC 1.8.98.1). Catalysed by heterodisulfide reductase subunit D: glpC (SOV_28470).
  Coenzyme M 7-mercaptoheptanoylthreonine-phosphate heterodisulfide <=> Coenzyme B + Coenzyme M. Coenzyme B + Coenzyme M + 2 Coenzyme F420 + 2 Reduced ferredoxin + 2 H+ <=> Coenzyme M 7-mercaptoheptanoylthreonine-phosphate heterodisulfide + 2 Reduced coenzyme F420 + 2 Oxidized ferredoxin (R11928, EC 1.8.98.4). Catalysed by heterodisulfide reductase subunit B2: SOV_14320; heterodisulfide reductase subunit C2: SOV_14310.
  Coenzyme M 7-mercaptoheptanoylthreonine-phosphate heterodisulfide <=> Coenzyme B + Coenzyme M. Coenzyme B + Coenzyme M + 2 Reduced ferredoxin + 2 H+ <=> Coenzyme M 7-mercaptoheptanoylthreonine-phosphate heterodisulfide + 2 Oxidized ferredoxin + 2 Hydrogen (R11943, EC 1.8.98.5). Catalysed by heterodisulfide reductase subunit B2: SOV_14320; heterodisulfide reductase subunit C2: SOV_14310; F420-non-reducing hydrogenase iron-sulfur subunit: SOV_14340.
  Coenzyme M 7-mercaptoheptanoylthreonine-phosphate heterodisulfide <=> Coenzyme B + Coenzyme M. Coenzyme B + Coenzyme M + 2 Reduced ferredoxin + 2 CO2 + 2 H+ <=> Coenzyme M 7-mercaptoheptanoylthreonine-phosphate heterodisulfide + 2 Oxidized ferredoxin + 2 Formate (R11944, EC 1.8.98.6). Catalysed by heterodisulfide reductase subunit B2: SOV_14320; heterodisulfide reductase subunit C2: SOV_14310; F420-non-reducing hydrogenase iron-sulfur subunit: SOV_14340.
  Acetyl-CoA <=> 5-Methyl-5,6,7,8-tetrahydromethanopterin. Acetyl-CoA + 5,6,7,8-Tetrahydromethanopterin <=> CoA + 5-Methyl-5,6,7,8-tetrahydromethanopterin + CO (R09096). Catalysed by acetyl-CoA decarbonylase/synthase, CODH/ACS complex subunit delta: acsD; acetyl-CoA decarbonylase/synthase, CODH/ACS complex subunit gamma: acsC.
  Cadaverine <=> 5-Aminopentanal. Cadaverine + 2-Oxoglutarate <=> 5-Aminopentanal + L-Glutamate (R12214, EC 2.6.1.82). Catalysed by putrescine aminotransferase: patA_1 (SOV_27240).
  (2R)-O-Phospho-3-sulfolactate <=> (2R)-3-Sulfolactate. (2R)-O-Phospho-3-sulfolactate + H2O <=> (2R)-3-Sulfolactate + Orthophosphate (R05789, EC 3.1.3.71). Catalysed by 2-phosphosulfolactate phosphatase: comB (SOV_20630).
  D-Glyceraldehyde <=> D-Glycerate. D-Glyceraldehyde + H2O + Oxidized ferredoxin <=> D-Glycerate + H+ + Reduced ferredoxin (R08571, EC 1.2.7.5). Catalysed by aldehyde:ferredoxin oxidoreductase: ydhV_1 (SOV_12260), ydhV_2 (SOV_12290), SOV_12320, ydhV_3 (SOV_19200), ydhV_4 (SOV_30390), ydhV_5 (SOV_31780).
  L-Aspartate <=> 4-Phospho-L-aspartate. ATP + L-Aspartate <=> ADP + 4-Phospho-L-aspartate (R00480, EC 2.7.2.4). Catalysed by aspartate kinase: ask (SOV_19030), lysC (SOV_23140).
  4-Phospho-L-aspartate <=> L-Aspartate 4-semialdehyde. L-Aspartate 4-semialdehyde + Orthophosphate + NADP+ <=> 4-Phospho-L-aspartate + NADPH + H+ (R02291, EC 1.2.1.11). Catalysed by aspartate-semialdehyde dehydrogenase: asd (SOV_19020).
  Methylamine <=> 2-(Methylthio)ethanesulfonate. Methylamine + Coenzyme M <=> Ammonia + 2-(Methylthio)ethanesulfonate (R09998, EC 2.1.1.248). Catalysed by methylamine---corrinoid protein Co-methyltransferase: SOV_01610.
  Dimethylamine <=> 2-(Methylthio)ethanesulfonate. Dimethylamine + Coenzyme M <=> 2-(Methylthio)ethanesulfonate + Methylamine (R09999, EC 2.1.1.247, 2.1.1.249). Catalysed by dimethylamine corrinoid protein: metH_5 (SOV_08160), metH_7 (SOV_32170), metH_14 (SOV_47180).
  Trimethylamine <=> 2-(Methylthio)ethanesulfonate. Trimethylamine + Coenzyme M <=> 2-(Methylthio)ethanesulfonate + Dimethylamine (R09124, EC 2.1.1.250). Catalysed by trimethylamine---corrinoid protein Co-methyltransferase: SOV_13190; trimethylamine corrinoid protein: metH_1 (SOV_01550), metH_2 (SOV_01580), metH_3 (SOV_01600), metH_15 (SOV_47240).
  D-Altronate <=> 2-Dehydro-3-deoxy-D-gluconate. D-Altronate <=> 2-Dehydro-3-deoxy-D-gluconate + H2O (R01540, EC 4.2.1.7). Catalysed by altronate dehydratase small subunit: uxaA_1 (SOV_38810), uxaA_3 (SOV_44800); altronate dehydratase large subunit: suyB (SOV_38800), uxaA_2 (SOV_44790).
